Glycerophospholipid metabolism in an organism or community that the file does not name
Subsystem of JX_bin_23_pep (JianfengLiu1/Biohydrogen_GEMs_iMeta), a genome-scale metabolic model of an organism or community that the file does not name. It holds 17 reactions and 4 genes.
The model file names no subsystems; reactions are grouped by the subsystem or pathway that their identifiers have in BiGG, VMH, KEGG or MetaCyc, so a group may be only a fragment of its pathway.

1. 2-acyl-glycerophospho-glycerol acyltransferase (n-C16:0) (2AGPGAT160)
   2-Acyl-sn-glycero-3-phosphoglycerol (n-C16:0) + ATP + Hexadecanoate (n-C16:0) => AMP + Phosphatidylglycerol (dihexadecanoyl, n-C16:0) + Diphosphate  (cytosol)
   MetaNetX MNXR94774

2. Acyl-(acyl carrier protein):phosphate acyltransferase (C14:1) (ACPPAT141)
   H+ + Phosphate + Cis-tetradec-7-enoyl-[acyl-carrier protein] (n-C14:1) => Acyl carrier protein + Tetradecanoyl-phosphate (n-C14:1)  (cytosol)
   Genes: JX_bin_23_GM000248
   MetaNetX MNXR95397

3. Acylphosphatase (C14:1) (APH141)
   H2O + Tetradecanoyl-phosphate (n-C14:1) => 2 H+ + Phosphate + Tetradecenoate (n-C14:1)  (cytosol)
   MetaNetX MNXR95878

4. 2-acyl-glycerophospho-glycerol acyltransferase (n-C14:1) (2AGPGAT141)
   2-Acyl-sn-glycero-3-phosphoglycerol (n-C14:1) + ATP + Tetradecenoate (n-C14:1) => AMP + Phosphatidylglycerol (ditetradec-7-enoyl, n-C14:1) + Diphosphate  (cytosol)
   MetaNetX MNXR94773

5. Aldose reductase (acetol) (ALR4x)
   Acetol cytosol + H+ + NADH => (R)-Propane-1,2-diol + NAD+  (cytosol)
   MetaNetX MNXR95790

6. Glycerol 3 phosphate dehydrogenase  NAD (G3PD1ir), EC 1.1.1.8, 1.1.1.94
   Dihydroxyacetone phosphate + H+ + NADH <=> Glycerol 3-phosphate + NAD+  (cytosol)
   Genes: JX_bin_23_GM001147
   Rhea 11092, 11093; KEGG R00842; MetaNetX MNXR99876

7. Glycerol-3-phosphate acyltransferase (C12:0) (G3PAT120), EC 2.3.1.15
   Dodecanoyl-ACP (n-C12:0ACP) + Glycerol 3-phosphate => 1-dodecanoyl-sn-glycerol 3-phosphate + Acyl carrier protein  (cytosol)
   Genes: JX_bin_23_GM000248
   MetaNetX MNXR99854

8. 1-tetradecanoyl-sn-glycerol 3-phosphate O-acyltransferase (n-C12:0) (AGPAT120), EC 2.3.1.51
   1-dodecanoyl-sn-glycerol 3-phosphate + Dodecanoyl-ACP (n-C12:0ACP) => Acyl carrier protein + 1,2-didodecanoyl-sn-glycerol 3-phosphate  (cytosol)
   MetaNetX MNXR95558

9. CDP-diacylglycerol synthetase (n-C12:0) (DASYN120), EC 2.7.7.41
   CTP + H+ + 1,2-didodecanoyl-sn-glycerol 3-phosphate => CDP-1,2-didodecanoylglycerol + Diphosphate  (cytosol)
   Genes: JX_bin_23_GM000523
   MetaNetX MNXR97154

10. Phosphatidylglycerol synthase (n-C12:0) (PGSA120), EC 2.7.8.5
   CDP-1,2-didodecanoylglycerol + Glycerol 3-phosphate => CMP + H+ + Phosphatidylglycerophosphate (didodecanoyl, n-C12:0)  (cytosol)
   Genes: JX_bin_23_GM000819
   MetaNetX MNXR102589

11. Lysophospholipase L2 (2-acylglycerophosphoglycerol, n-C12:0) (LPLIPAL2G120)
   2-Acyl-sn-glycero-3-phosphoglycerol (n-C12:0) + H2O => Dodecanoate (n-C12:0) + Glycerophosphoglycerol + H+  (cytosol)
   MetaNetX MNXR101190

12. 2-acyl-glycerophospho-glycerol acyltransferase (n-C12:0) (2AGPGAT120)
   2-Acyl-sn-glycero-3-phosphoglycerol (n-C12:0) + ATP + Dodecanoate (n-C12:0) => AMP + Phosphatidylglycerol (didodecanoyl, n-C12:0) + Diphosphate  (cytosol)
   MetaNetX MNXR94771

13. Glycerophosphodiester phosphodiesterase (Glycerophosphoglycerol) (GPDDA4), EC 3.1.4.46
   Glycerophosphoglycerol + H2O => Glycerol 3-phosphate + Glycerol + H+  (cytosol)
   MetaNetX MNXR100413

14. Phosphatidylglycerol phosphate phosphatase (periplasm, n-C14:0) (PGPP120pp), EC 3.1.3.27
   H2O + Phosphatidylglycerophosphate (didodecanoyl, n-C12:0) => Phosphatidylglycerol (didodecanoyl, n-C12:0) + Phosphate  (periplasm)
   MetaNetX MNXR102560

15. Phospholipase A1 (phosphatidylglycerol, n-C12:0) (periplasm) (PLIPA1G120pp)
   H2O + Phosphatidylglycerol (didodecanoyl, n-C12:0) => 2-Acyl-sn-glycero-3-phosphoglycerol (n-C12:0) + Dodecanoate (n-C12:0) + H+  (periplasm)
   MetaNetX MNXR102981

16. Phospholipase A1 (phosphatidylglycerol, n-C14:1) (periplasm) (PLIPA1G141pp)
   H2O + Phosphatidylglycerol (ditetradec-7-enoyl, n-C14:1) => 2-Acyl-sn-glycero-3-phosphoglycerol (n-C14:1) + H+ + Tetradecenoate (n-C14:1)  (periplasm)
   MetaNetX MNXR102983

17. Phospholipase A1 (phosphatidylglycerol, n-C16:0) (periplasm) (PLIPA1G160pp)
   H2O + Phosphatidylglycerol (dihexadecanoyl, n-C16:0) => 2-Acyl-sn-glycero-3-phosphoglycerol (n-C16:0) + H+ + Hexadecanoate (n-C16:0)  (periplasm)
   MetaNetX MNXR102984

Genes: JX_bin_23_GM000248, JX_bin_23_GM000523, JX_bin_23_GM001147, JX_bin_23_GM000819